# Cardiolipin Biosynthesis CL(i-12:0/i-13:0/i-18:0/a-21:0)[rac] (SMP0557755)

Organism: Bos taurus
Category: Metabolite Pathway / Metabolic
Propagated by homology from SMP0382396

## Reactions among these elements
1. Dihydroxyacetone phosphate + NADH => Glycerol 3-phosphate + NAD; enzyme: Glycerol-3-phosphate dehydrogenase [NAD(+)], cytoplasmic (GPD1)
2. Isododecanoyl-CoA + Glycerol 3-phosphate => Coenzyme A + LysoPA(i-12:0/0:0); enzyme: Glycerol-3-phosphate acyltransferase
3. LysoPA(i-12:0/0:0) + Isotridecanoyl-CoA => PA(i-12:0/i-13:0) + Coenzyme A; enzyme: 1-Acyl-sn-glycerol-3-phosphate acyltransferase epsilon
4. Cytidine triphosphate + PA(i-12:0/i-13:0) => Pyrophosphate + CDP-DG(i-12:0/i-13:0); enzyme: Phosphatidate cytidylyltransferase 2
5. CDP-DG(i-12:0/i-13:0) + Glycerol 3-phosphate => PGP(i-12:0/i-13:0) + Cytidine monophosphate; enzyme: CDP-diacylglycerol--glycerol-3-phosphate 3-phosphatidyltransferase, mitochondrial

## Proteins
Glycerol-3-phosphate dehydrogenase [NAD(+)], cytoplasmic (GPD1, Q5EA88); Glycerol-3-phosphate dehydrogenase [NAD(+)], cytoplasmic (GPD1, Q2HJE6); Phosphatidate cytidylyltransferase 2 (CDS2, A0JNC1); CDP-diacylglycerol--glycerol-3-phosphate 3-phosphatidyltransferase, mitochondrial (PGS1, Q2KJ28); Glycerol-3-phosphate acyltransferase; 1-Acyl-sn-glycerol-3-phosphate acyltransferase epsilon; Phosphatidylglycerophosphatase and protein-tyrosine phosphatase 1; Cardiolipin synthase

## Genes in the diagram
GPAM, AGPAT4, PTPMT1, CRLS1

## Metabolites
CDP-DG(i-12:0/i-13:0); CDP-DG(i-18:0/a-21:0); Coenzyme A; Cytidine monophosphate; Cytidine triphosphate; Dihydroxyacetone phosphate; Glycerol 3-phosphate; Hydrogen Ion; Isododecanoyl-CoA; Isotridecanoyl-CoA; LysoPA(i-12:0/0:0); NAD; NADH; PA(i-12:0/i-13:0); PG(16:0/16:0); PGP(i-12:0/i-13:0); Phosphate; Pyrophosphate; Water

## Description
Cardiolipin (CL) is an important component of the inner mitochondrial membrane where it constitutes about 20% of the total lipid composition. It is essential for the optimal function of numerous enzymes that are involved in mitochondrial energy metabolism (Wikipedia). Cardiolipin biosynthesis occurs mainly in the mitochondria, but there also exists an alternative synthesis route for CDP-diacylglycerol that takes place in the endoplasmic reticulum. This second route may supplement this pathway. All membrane-localized enzymes are coloured dark green in the image. First, dihydroxyacetone phosphate (or glycerone phosphate) from glycolysis is used by the cytosolic enzyme glycerol-3-phosphate dehydrogenase [NAD(+)] to synthesize sn-glycerol 3-phosphate. Second, the mitochondrial outer membrane enzyme glycerol-3-phosphate acyltransferase esterifies an acyl-group to the sn-1 position of sn-glycerol 3-phosphate to form 1-acyl-sn-glycerol 3-phosphate (lysophosphatidic acid or LPA). Third, the enzyme 1-acyl-sn-glycerol-3-phosphate acyltransferase converts LPA into phosphatidic acid (PA or 1,2-diacyl-sn-glycerol 3-phosphate) by esterifying an acyl-group to the sn-2 position of the glycerol backbone. PA is then transferred to the inner mitochondrial membrane to continue cardiolipin synthesis. Fourth, magnesium-dependent phosphatidate cytidylyltransferase catalyzes the conversion of PA into CDP-diacylglycerol. Fifth, CDP-diacylglycerol--glycerol-3-phosphate 3-phosphatidyltransferase synthesizes phosphatidylglycerophosphate (PGP). Sixth, phosphatidylglycerophosphatase and protein-tyrosine phosphatase dephosphorylates PGP to form phosphatidylglycerol (PG). Last, cardiolipin synthase catalyzes the synthesis of cardiolipin by transferring a phosphatidyl group from a second CDP-diacylglycerol to PG. It requires a divalent metal cation cofactor.

## References
PMID 16305752, PMID 16276094, PMID 19393038